A KEGG organism pathway
Organism: Halomonas sp. A40-4 (Prokaryotes > Bacteria > other Gammaproteobacteria > Halomonas)
Genes are placed on KEGG's reference pathway by orthology. The organism may not use every step.
Only part of this genome's gene assignments is listed here.

## Reaction sequence 1
Step 1: Acetyl-[acyl-carrier protein] + Malonyl-[acyl-carrier protein] => Acetoacetyl-[acp]. Acetyl-[acyl-carrier protein] + Malonyl-[acyl-carrier protein] <=> Acetoacetyl-[acp] + CO2 + Acyl-carrier protein (R04355, EC 2.3.1.179, 2.3.1.41). Catalysed by 3-oxoacyl-[acyl-carrier-protein] synthase I: fabB (IT895_00575); 3-oxoacyl-[acyl-carrier-protein] synthase II: fabF (IT895_10720).
Step 2: Acetoacetyl-[acp] => (3R)-3-Hydroxybutanoyl-[acyl-carrier protein]. (3R)-3-Hydroxybutanoyl-[acyl-carrier protein] + NADP+ <=> Acetoacetyl-[acp] + NADPH + H+ (R04533, EC 1.1.1.100). Catalysed by 3-oxoacyl-[acyl-carrier protein] reductase: IT895_05680, IT895_09855.
Step 3: (3R)-3-Hydroxybutanoyl-[acyl-carrier protein] => But-2-enoyl-[acyl-carrier protein]. (3R)-3-Hydroxybutanoyl-[acyl-carrier protein] <=> But-2-enoyl-[acyl-carrier protein] + H2O (R04428, EC 4.2.1.59). Catalysed by 3-hydroxyacyl-[acyl-carrier protein] dehydratase / trans-2-decenoyl-[acyl-carrier protein] isomerase: fabA (IT895_00580); 3-hydroxyacyl-[acyl-carrier-protein] dehydratase: fabZ (IT895_02560).
Step 4: But-2-enoyl-[acyl-carrier protein] => Butyryl-[acp]. Butyryl-[acp] + NAD+ <=> But-2-enoyl-[acyl-carrier protein] + NADH + H+ (R04429, EC 1.3.1.9). Catalysed by enoyl-[acyl-carrier protein] reductase / trans-2-enoyl-CoA reductase (NAD+): IT895_04320.
Step 5: Butyryl-[acp] + Malonyl-[acyl-carrier protein] => 3-Oxohexanoyl-[acp]. Butyryl-[acp] + Malonyl-[acyl-carrier protein] <=> 3-Oxohexanoyl-[acp] + CO2 + Acyl-carrier protein (R04952, EC 2.3.1.179, 2.3.1.41). Catalysed by 3-oxoacyl-[acyl-carrier-protein] synthase I: fabB; 3-oxoacyl-[acyl-carrier-protein] synthase II: fabF.
Step 6: 3-Oxohexanoyl-[acp] => (3R)-3-Hydroxyhexanoyl-[acyl-carrier protein]. (3R)-3-Hydroxyhexanoyl-[acyl-carrier protein] + NADP+ <=> 3-Oxohexanoyl-[acp] + NADPH + H+ (R04953, EC 1.1.1.100). Catalysed by 3-oxoacyl-[acyl-carrier protein] reductase: IT895_05680, IT895_09855.
Step 7: (3R)-3-Hydroxyhexanoyl-[acyl-carrier protein] => trans-Hex-2-enoyl-[acp]. (3R)-3-Hydroxyhexanoyl-[acyl-carrier protein] <=> trans-Hex-2-enoyl-[acp] + H2O (R04954, EC 4.2.1.59). Catalysed by 3-hydroxyacyl-[acyl-carrier protein] dehydratase / trans-2-decenoyl-[acyl-carrier protein] isomerase: fabA; 3-hydroxyacyl-[acyl-carrier-protein] dehydratase: fabZ.
Step 8: trans-Hex-2-enoyl-[acp] => Hexanoyl-[acp]. Hexanoyl-[acp] + NAD+ <=> trans-Hex-2-enoyl-[acp] + NADH + H+ (R04955, EC 1.3.1.9). Catalysed by enoyl-[acyl-carrier protein] reductase / trans-2-enoyl-CoA reductase (NAD+): IT895_04320.
Step 9: Hexanoyl-[acp] + Malonyl-[acyl-carrier protein] => 3-Oxooctanoyl-[acp]. Hexanoyl-[acp] + Malonyl-[acyl-carrier protein] <=> 3-Oxooctanoyl-[acp] + CO2 + Acyl-carrier protein (R04957, EC 2.3.1.179, 2.3.1.41). Catalysed by 3-oxoacyl-[acyl-carrier-protein] synthase I: fabB; 3-oxoacyl-[acyl-carrier-protein] synthase II: fabF.
Step 10: 3-Oxooctanoyl-[acp] => (3R)-3-Hydroxyoctanoyl-[acyl-carrier protein]. (3R)-3-Hydroxyoctanoyl-[acyl-carrier protein] + NADP+ <=> 3-Oxooctanoyl-[acp] + NADPH + H+ (R04536, EC 1.1.1.100). Catalysed by 3-oxoacyl-[acyl-carrier protein] reductase: IT895_05680, IT895_09855.
Step 11: (3R)-3-Hydroxyoctanoyl-[acyl-carrier protein] => trans-Oct-2-enoyl-[acp]. (3R)-3-Hydroxyoctanoyl-[acyl-carrier protein] <=> trans-Oct-2-enoyl-[acp] + H2O (R04537, EC 4.2.1.59). Catalysed by 3-hydroxyacyl-[acyl-carrier protein] dehydratase / trans-2-decenoyl-[acyl-carrier protein] isomerase: fabA; 3-hydroxyacyl-[acyl-carrier-protein] dehydratase: fabZ.
Step 12: trans-Oct-2-enoyl-[acp] => Octanoyl-[acp]. Octanoyl-[acp] + NAD+ <=> trans-Oct-2-enoyl-[acp] + NADH + H+ (R04958, EC 1.3.1.9). Catalysed by enoyl-[acyl-carrier protein] reductase / trans-2-enoyl-CoA reductase (NAD+): IT895_04320.
Step 13: Octanoyl-[acp] + Malonyl-[acyl-carrier protein] => 3-Oxodecanoyl-[acp]. Octanoyl-[acp] + Malonyl-[acyl-carrier protein] <=> 3-Oxodecanoyl-[acp] + CO2 + Acyl-carrier protein (R04960, EC 2.3.1.179, 2.3.1.41). Catalysed by 3-oxoacyl-[acyl-carrier-protein] synthase I: fabB; 3-oxoacyl-[acyl-carrier-protein] synthase II: fabF.
Step 14: 3-Oxodecanoyl-[acp] => (3R)-3-Hydroxydecanoyl-[acyl-carrier protein]. (3R)-3-Hydroxydecanoyl-[acyl-carrier protein] + NADP+ <=> 3-Oxodecanoyl-[acp] + NADPH (R04534, EC 1.1.1.100). Catalysed by 3-oxoacyl-[acyl-carrier protein] reductase: IT895_05680, IT895_09855.
Step 15: (3R)-3-Hydroxydecanoyl-[acyl-carrier protein] => trans-Dec-2-enoyl-[acp]. (3R)-3-Hydroxydecanoyl-[acyl-carrier protein] <=> trans-Dec-2-enoyl-[acp] + H2O (R04535, EC 4.2.1.59). Catalysed by 3-hydroxyacyl-[acyl-carrier protein] dehydratase / trans-2-decenoyl-[acyl-carrier protein] isomerase: fabA; 3-hydroxyacyl-[acyl-carrier-protein] dehydratase: fabZ.
Step 16: trans-Dec-2-enoyl-[acp] => Decanoyl-[acp]. Decanoyl-[acp] + NAD+ <=> trans-Dec-2-enoyl-[acp] + NADH + H+ (R04961, EC 1.3.1.9). Catalysed by enoyl-[acyl-carrier protein] reductase / trans-2-enoyl-CoA reductase (NAD+): IT895_04320.
Step 17: Decanoyl-[acp] + Malonyl-[acyl-carrier protein] => 3-Oxododecanoyl-[acp]. Decanoyl-[acp] + Malonyl-[acyl-carrier protein] <=> 3-Oxododecanoyl-[acp] + CO2 + Acyl-carrier protein (R04963, EC 2.3.1.179, 2.3.1.41). Catalysed by 3-oxoacyl-[acyl-carrier-protein] synthase I: fabB; 3-oxoacyl-[acyl-carrier-protein] synthase II: fabF.
Step 18: 3-Oxododecanoyl-[acp] => (3R)-3-Hydroxydodecanoyl-[acyl-carrier protein]. (3R)-3-Hydroxydodecanoyl-[acyl-carrier protein] + NADP+ <=> 3-Oxododecanoyl-[acp] + NADPH + H+ (R04964, EC 1.1.1.100). Catalysed by 3-oxoacyl-[acyl-carrier protein] reductase: IT895_05680, IT895_09855.
Step 19: (3R)-3-Hydroxydodecanoyl-[acyl-carrier protein] => trans-Dodec-2-enoyl-[acp]. (3R)-3-Hydroxydodecanoyl-[acyl-carrier protein] <=> trans-Dodec-2-enoyl-[acp] + H2O (R04965, EC 4.2.1.59). Catalysed by 3-hydroxyacyl-[acyl-carrier protein] dehydratase / trans-2-decenoyl-[acyl-carrier protein] isomerase: fabA; 3-hydroxyacyl-[acyl-carrier-protein] dehydratase: fabZ.
Step 20: trans-Dodec-2-enoyl-[acp] => Dodecanoyl-[acyl-carrier protein]. Dodecanoyl-[acyl-carrier protein] + NAD+ <=> trans-Dodec-2-enoyl-[acp] + NADH + H+ (R04724, EC 1.3.1.9). Catalysed by enoyl-[acyl-carrier protein] reductase / trans-2-enoyl-CoA reductase (NAD+): IT895_04320.
Step 21: Dodecanoyl-[acyl-carrier protein] + Malonyl-[acyl-carrier protein] => 3-Oxotetradecanoyl-[acp]. Dodecanoyl-[acyl-carrier protein] + Malonyl-[acyl-carrier protein] <=> 3-Oxotetradecanoyl-[acp] + CO2 + Acyl-carrier protein (R04726, EC 2.3.1.179, 2.3.1.41). Catalysed by 3-oxoacyl-[acyl-carrier-protein] synthase I: fabB; 3-oxoacyl-[acyl-carrier-protein] synthase II: fabF.
Step 22: 3-Oxotetradecanoyl-[acp] => (3R)-3-Hydroxytetradecanoyl-[acyl-carrier protein]. (3R)-3-Hydroxytetradecanoyl-[acyl-carrier protein] + NADP+ <=> 3-Oxotetradecanoyl-[acp] + NADPH + H+ (R04566, EC 1.1.1.100). Catalysed by 3-oxoacyl-[acyl-carrier protein] reductase: IT895_05680, IT895_09855.
Step 23: (3R)-3-Hydroxytetradecanoyl-[acyl-carrier protein] => trans-Tetradec-2-enoyl-[acp]. (3R)-3-Hydroxytetradecanoyl-[acyl-carrier protein] <=> trans-Tetradec-2-enoyl-[acp] + H2O (R04568, EC 4.2.1.59). Catalysed by 3-hydroxyacyl-[acyl-carrier protein] dehydratase / trans-2-decenoyl-[acyl-carrier protein] isomerase: fabA; 3-hydroxyacyl-[acyl-carrier-protein] dehydratase: fabZ.
Step 24: trans-Tetradec-2-enoyl-[acp] => Tetradecanoyl-[acp]. Tetradecanoyl-[acp] + NAD+ <=> trans-Tetradec-2-enoyl-[acp] + NADH + H+ (R04966, EC 1.3.1.9). Catalysed by enoyl-[acyl-carrier protein] reductase / trans-2-enoyl-CoA reductase (NAD+): IT895_04320.
Step 25: Tetradecanoyl-[acp] + Malonyl-[acyl-carrier protein] => 3-Oxohexadecanoyl-[acp]. Tetradecanoyl-[acp] + Malonyl-[acyl-carrier protein] <=> 3-Oxohexadecanoyl-[acp] + CO2 + Acyl-carrier protein (R04968, EC 2.3.1.179, 2.3.1.41). Catalysed by 3-oxoacyl-[acyl-carrier-protein] synthase I: fabB; 3-oxoacyl-[acyl-carrier-protein] synthase II: fabF.
Step 26: 3-Oxohexadecanoyl-[acp] => (3R)-3-Hydroxypalmitoyl-[acyl-carrier protein]. (3R)-3-Hydroxypalmitoyl-[acyl-carrier protein] + NADP+ <=> 3-Oxohexadecanoyl-[acp] + NADPH + H+ (R04543, EC 1.1.1.100). Catalysed by 3-oxoacyl-[acyl-carrier protein] reductase: IT895_05680, IT895_09855.
Step 27: (3R)-3-Hydroxypalmitoyl-[acyl-carrier protein] => trans-Hexadec-2-enoyl-[acp]. (3R)-3-Hydroxypalmitoyl-[acyl-carrier protein] <=> trans-Hexadec-2-enoyl-[acp] + H2O (R04544, EC 4.2.1.59). Catalysed by 3-hydroxyacyl-[acyl-carrier protein] dehydratase / trans-2-decenoyl-[acyl-carrier protein] isomerase: fabA; 3-hydroxyacyl-[acyl-carrier-protein] dehydratase: fabZ.
Step 28: trans-Hexadec-2-enoyl-[acp] => Hexadecanoyl-[acp]. Hexadecanoyl-[acp] + NAD+ <=> trans-Hexadec-2-enoyl-[acp] + NADH + H+ (R04969, EC 1.3.1.9). Catalysed by enoyl-[acyl-carrier protein] reductase / trans-2-enoyl-CoA reductase (NAD+): IT895_04320.

## Reaction sequence 2 (genes listed for only part of it)
Step 1: Palmitoyl-CoA => trans-Hexadec-2-enoyl-CoA. Reaction R01279.
Step 2: trans-Hexadec-2-enoyl-CoA <=> (S)-3-Hydroxyhexadecanoyl-CoA. (S)-3-Hydroxyhexadecanoyl-CoA <=> trans-Hexadec-2-enoyl-CoA + H2O (R04738, EC 4.2.1.17). Catalysed by 3-hydroxyacyl-CoA dehydrogenase / enoyl-CoA hydratase / 3-hydroxybutyryl-CoA epimerase / enoyl-CoA isomerase: fadB (IT895_07015).
Step 3: (S)-3-Hydroxyhexadecanoyl-CoA <=> 3-Oxopalmitoyl-CoA. (S)-3-Hydroxyhexadecanoyl-CoA + NAD+ <=> 3-Oxopalmitoyl-CoA + NADH + H+ (R04737, EC 1.1.1.35). Catalysed by 3-hydroxyacyl-CoA dehydrogenase / enoyl-CoA hydratase / 3-hydroxybutyryl-CoA epimerase / enoyl-CoA isomerase: fadB.
Step 4: 3-Oxopalmitoyl-CoA <=> Tetradecanoyl-CoA + Acetyl-CoA. Tetradecanoyl-CoA + Acetyl-CoA <=> CoA + 3-Oxopalmitoyl-CoA (R03991, EC 2.3.1.16). Catalysed by acetyl-CoA acyltransferase: fadA (IT895_07020).
Step 5: Tetradecanoyl-CoA => trans-Tetradec-2-enoyl-CoA. Reaction R03990.
Step 6: trans-Tetradec-2-enoyl-CoA <=> (S)-3-Hydroxytetradecanoyl-CoA. (S)-3-Hydroxytetradecanoyl-CoA <=> trans-Tetradec-2-enoyl-CoA + H2O (R04740, EC 4.2.1.17). Catalysed by 3-hydroxyacyl-CoA dehydrogenase / enoyl-CoA hydratase / 3-hydroxybutyryl-CoA epimerase / enoyl-CoA isomerase: fadB.
Step 7: (S)-3-Hydroxytetradecanoyl-CoA <=> 3-Oxotetradecanoyl-CoA. (S)-3-Hydroxytetradecanoyl-CoA + NAD+ <=> 3-Oxotetradecanoyl-CoA + NADH (R04739, EC 1.1.1.35). Catalysed by 3-hydroxyacyl-CoA dehydrogenase / enoyl-CoA hydratase / 3-hydroxybutyryl-CoA epimerase / enoyl-CoA isomerase: fadB.
Step 8: 3-Oxotetradecanoyl-CoA <=> Lauroyl-CoA + Acetyl-CoA. Lauroyl-CoA + Acetyl-CoA <=> CoA + 3-Oxotetradecanoyl-CoA (R03858, EC 2.3.1.16). Catalysed by acetyl-CoA acyltransferase: fadA.
Step 9: Lauroyl-CoA => 2-trans-Dodecenoyl-CoA. Reaction R03857.
Step 10: 2-trans-Dodecenoyl-CoA <=> (S)-3-Hydroxydodecanoyl-CoA. (S)-3-Hydroxydodecanoyl-CoA <=> 2-trans-Dodecenoyl-CoA + H2O (R04170, EC 4.2.1.17). Catalysed by 3-hydroxyacyl-CoA dehydrogenase / enoyl-CoA hydratase / 3-hydroxybutyryl-CoA epimerase / enoyl-CoA isomerase: fadB.
Step 11: (S)-3-Hydroxydodecanoyl-CoA <=> 3-Oxododecanoyl-CoA. (S)-3-Hydroxydodecanoyl-CoA + NAD+ <=> 3-Oxododecanoyl-CoA + NADH + H+ (R04741, EC 1.1.1.35). Catalysed by 3-hydroxyacyl-CoA dehydrogenase / enoyl-CoA hydratase / 3-hydroxybutyryl-CoA epimerase / enoyl-CoA isomerase: fadB.
Step 12: 3-Oxododecanoyl-CoA <=> Decanoyl-CoA + Acetyl-CoA. Decanoyl-CoA + Acetyl-CoA <=> CoA + 3-Oxododecanoyl-CoA (R04742, EC 2.3.1.16). Catalysed by acetyl-CoA acyltransferase: fadA.
Step 13: Decanoyl-CoA => trans-Dec-2-enoyl-CoA. Reaction R04754.
Step 14: trans-Dec-2-enoyl-CoA <=> (S)-Hydroxydecanoyl-CoA. (S)-Hydroxydecanoyl-CoA <=> trans-Dec-2-enoyl-CoA + H2O (R04744, EC 4.2.1.17). Catalysed by 3-hydroxyacyl-CoA dehydrogenase / enoyl-CoA hydratase / 3-hydroxybutyryl-CoA epimerase / enoyl-CoA isomerase: fadB.
Step 15: (S)-Hydroxydecanoyl-CoA <=> 3-Oxodecanoyl-CoA. Reaction R04743.
Step 16: 3-Oxodecanoyl-CoA <=> Octanoyl-CoA + Acetyl-CoA. Octanoyl-CoA + Acetyl-CoA <=> CoA + 3-Oxodecanoyl-CoA (R03778, EC 2.3.1.16). Catalysed by acetyl-CoA acyltransferase: fadA.
Step 17: Octanoyl-CoA => trans-Oct-2-enoyl-CoA. Reaction R03777.
Step 18: trans-Oct-2-enoyl-CoA <=> (S)-3-Hydroxyoctanoyl-CoA. (S)-3-Hydroxyoctanoyl-CoA <=> trans-Oct-2-enoyl-CoA + H2O (R04746, EC 4.2.1.17). Catalysed by 3-hydroxyacyl-CoA dehydrogenase / enoyl-CoA hydratase / 3-hydroxybutyryl-CoA epimerase / enoyl-CoA isomerase: fadB.
Step 19: (S)-3-Hydroxyoctanoyl-CoA <=> 3-Oxooctanoyl-CoA. (S)-3-Hydroxyoctanoyl-CoA + NAD+ <=> 3-Oxooctanoyl-CoA + NADH + H+ (R04745, EC 1.1.1.35). Catalysed by 3-hydroxyacyl-CoA dehydrogenase / enoyl-CoA hydratase / 3-hydroxybutyryl-CoA epimerase / enoyl-CoA isomerase: fadB.
Step 20: 3-Oxooctanoyl-CoA <=> Hexanoyl-CoA + Acetyl-CoA. Hexanoyl-CoA + Acetyl-CoA <=> CoA + 3-Oxooctanoyl-CoA (R04747, EC 2.3.1.16). Catalysed by acetyl-CoA acyltransferase: fadA.
Step 21: Hexanoyl-CoA => trans-Hex-2-enoyl-CoA. Reaction R04751.
Step 22: trans-Hex-2-enoyl-CoA <=> (S)-Hydroxyhexanoyl-CoA. (S)-Hydroxyhexanoyl-CoA <=> trans-Hex-2-enoyl-CoA + H2O (R04749, EC 4.2.1.17). Catalysed by 3-hydroxyacyl-CoA dehydrogenase / enoyl-CoA hydratase / 3-hydroxybutyryl-CoA epimerase / enoyl-CoA isomerase: fadB.
Step 23: (S)-Hydroxyhexanoyl-CoA <=> 3-Oxohexanoyl-CoA. (S)-Hydroxyhexanoyl-CoA + NAD+ <=> 3-Oxohexanoyl-CoA + NADH + H+ (R04748, EC 1.1.1.35). Catalysed by 3-hydroxyacyl-CoA dehydrogenase / enoyl-CoA hydratase / 3-hydroxybutyryl-CoA epimerase / enoyl-CoA isomerase: fadB.
Step 24: 3-Oxohexanoyl-CoA <=> Butanoyl-CoA + Acetyl-CoA. Acetyl-CoA + Butanoyl-CoA <=> CoA + 3-Oxohexanoyl-CoA (R01177, EC 2.3.1.16). Catalysed by acetyl-CoA acyltransferase: fadA.
Step 25: Butanoyl-CoA <=> Crotonoyl-CoA. Reaction R01175.
Step 26: Crotonoyl-CoA <=> (S)-3-Hydroxybutanoyl-CoA. (S)-3-Hydroxybutanoyl-CoA <=> Crotonoyl-CoA + H2O (R03026, EC 4.2.1.17). Catalysed by 3-hydroxyacyl-CoA dehydrogenase / enoyl-CoA hydratase / 3-hydroxybutyryl-CoA epimerase / enoyl-CoA isomerase: fadB.
Step 27: (S)-3-Hydroxybutanoyl-CoA <=> Acetoacetyl-CoA. (S)-3-Hydroxybutanoyl-CoA + NAD+ <=> Acetoacetyl-CoA + NADH + H+ (R01975, EC 1.1.1.35). Catalysed by 3-hydroxyacyl-CoA dehydrogenase / enoyl-CoA hydratase / 3-hydroxybutyryl-CoA epimerase / enoyl-CoA isomerase: fadB.
Step 28: Acetoacetyl-CoA <=> Acetyl-CoA. 2 Acetyl-CoA <=> CoA + Acetoacetyl-CoA (R00238, EC 2.3.1.16). Catalysed by acetyl-CoA acyltransferase: fadA.

## Further reactions
* Acetyl-CoA => Malonyl-CoA. ATP + Acetyl-CoA + HCO3- <=> ADP + Orthophosphate + Malonyl-CoA (R00742, EC 6.4.1.2). Catalysed by acetyl-CoA carboxylase, biotin carboxylase subunit: accC (IT895_09800).
* Malonyl-CoA => Malonyl-[acyl-carrier protein]. Malonyl-CoA + Acyl-carrier protein <=> CoA + Malonyl-[acyl-carrier protein] (R01626, EC 2.3.1.39). Catalysed by [acyl-carrier-protein] S-malonyltransferase: fabD (IT895_10735).
* Hexadecanoyl-[acp] => 3-Oxostearoyl-[acp]. Hexadecanoyl-[acp] + Malonyl-[acyl-carrier protein] <=> 3-Oxostearoyl-[acp] + Acyl-carrier protein + CO2 (R07762, EC 2.3.1.179, 2.3.1.41). Catalysed by 3-oxoacyl-[acyl-carrier-protein] synthase I: fabB; 3-oxoacyl-[acyl-carrier-protein] synthase II: fabF.
* 3-Oxostearoyl-[acp] => (3R)-3-Hydroxyoctadecanoyl-[acyl-carrier protein]. 3-Oxostearoyl-[acp] + NADPH + H+ <=> (3R)-3-Hydroxyoctadecanoyl-[acyl-carrier protein] + NADP+ (R07763, EC 1.1.1.100). Catalysed by 3-oxoacyl-[acyl-carrier protein] reductase: IT895_05680, IT895_09855.
* (3R)-3-Hydroxyoctadecanoyl-[acyl-carrier protein] => (2E)-Octadecenoyl-[acp]. (3R)-3-Hydroxyoctadecanoyl-[acyl-carrier protein] <=> (2E)-Octadecenoyl-[acp] + H2O (R07764, EC 2.3.1.-, 4.2.1.-). Catalysed by 3-hydroxyacyl-[acyl-carrier-protein] dehydratase: fabZ.

Name of this pathway: Fatty acid metabolism - Halomonas sp. A40-4
KEGG pathway hspe01212
Class: Pathway map

## Modules complete in this genome
* Fatty acid biosynthesis, elongation (M00083)
* beta-Oxidation (M00087)
